Ubiquinone and other terpenoid-quinone biosynthesis in Streptococcus peroris ATCC 700780
Subsystem of AGORA 1.03 Streptococcus peroris ATCC 700780, a genome-scale metabolic model of Streptococcus peroris ATCC 700780. It holds 5 reactions.

1. 2-octaprenyl-6-methoxyphenol hydroxylase (anaerobic)
   2-Octaprenyl-6-methoxyphenol + 2 ATP + 3 H2O + NAD+ -> 2-Octaprenyl-6-methoxy-1,4-benzoquinol + 2 ADP + 3 H+ + NADH + 2 phosphate  (cytosol)

2. 2-Octaprenyl-6-methoxy-benzoquinol methylase, EC 2.1.1.201
   2-Octaprenyl-6-methoxy-1,4-benzoquinol + S-Adenosyl-L-methionine -> 2-Octaprenyl-3-methyl-6-methoxy- 1,4-benzoquinol + S-Adenosyl-L-homocysteine + H+  (cytosol)

3. 2-Octaprenyl-3-methyl-6-methoxy-1,4-benzoquinol hydroxylase (anaerobic)
   2-Octaprenyl-3-methyl-6-methoxy- 1,4-benzoquinol + 2 ATP + 3 H2O + NAD+ -> 2-Octaprenyl-3-methyl-5-hydroxy-6-methoxy-1,4-benzoquinol + 2 ADP + 3 H+ + NADH + 2 phosphate  (cytosol)

4. 3-Dimethylubiquinonol 3-methyltransferase, EC 2.1.1.64
   2-Octaprenyl-3-methyl-5-hydroxy-6-methoxy-1,4-benzoquinol + S-Adenosyl-L-methionine -> S-Adenosyl-L-homocysteine + H+ + Ubiquinol-8  (cytosol)

5. 2-Octaprenylphenol hydroxylase (anaerobic)
   2-Octaprenylphenol + 2 ATP + 3 H2O + NAD+ -> 2-Octaprenyl-6-hydroxyphenol + 2 ADP + 3 H+ + NADH + 2 phosphate  (cytosol)